One subsystem of AGORA2 Staphylococcus aureus M0978, a genome-scale metabolic model of Staphylococcus aureus M0978, version 2.01: 20 reactions and 19 genes.

1. Deoxyribokinase, EC 2.7.1.15
   ATP + 2-deoxy-D-ribose -> 2-deoxy-D-ribose 5-phosphate(2-) + ADP + H+  (cytosol)
   Genes: WUO_RS16710
   Rhea 30874; KEGG R02750; MetaNetX MNXR97781

2. 2-Deoxy-D-ribose-5-phosphate acetaldehyde-lyase, EC 4.1.2.4
   2-deoxy-D-ribose 5-phosphate(2-) <-> Acetaldehyde + Glyceraldehyde 3-phosphate  (cytosol)
   Genes: WUO_RS12845 or WUO_RS16070
   MetaNetX MNXR50871

3. Transaldolase, EC 2.2.1.2
   Glyceraldehyde 3-phosphate + Sedoheptulose 7-phosphate <-> D-Erythrose 4-phosphate + D-Fructose 6-phosphate  (cytosol)
   Genes: 1169257.3.1395_41.peg
   KEGG R01827; MetaNetX MNXR104715

4. Sedoheptulose 1,7-bisphosphate D-glyceraldehyde-3-phosphate-lyase, EC 4.1.2.13
   Sedoheptulose 1,7-bisphosphate <-> Dihydroxyacetone phosphate + D-Erythrose 4-phosphate  (cytosol)
   Genes: WUO_RS12785 or WUO_RS15140
   MetaNetX MNXR2186

5. Transketolase, EC 2.2.1.1
   D-Erythrose 4-phosphate + D-xylulose 5-phosphate(2-) <-> D-Fructose 6-phosphate + Glyceraldehyde 3-phosphate  (cytosol)
   Genes: 1169257.3.901_42.peg
   KEGG R01830; MetaNetX MNXR104869

6. Transketolase, EC 2.2.1.1
   alpha-D-Ribose 5-phosphate + D-xylulose 5-phosphate(2-) <-> Glyceraldehyde 3-phosphate + Sedoheptulose 7-phosphate  (cytosol)
   Genes: 1169257.3.901_42.peg
   MetaNetX MNXR104868

7. ATPSedoheptulose 7-phosphate 1-phosphotransferase, EC 2.7.1.11
   ATP + Sedoheptulose 7-phosphate -> ADP + H+ + Sedoheptulose 1,7-bisphosphate  (cytosol)
   Genes: WUO_RS10610
   MetaNetX MNXR4174

8. 2-Deoxy-D-Ribose 1-Phosphate 1, 5-Phosphomutase Ec:5.4.2.7
   2-Deoxy-D-ribose 1-phosphate <-> 2-deoxy-D-ribose 5-phosphate(2-)  (cytosol)
   Genes: WUO_RS16075
   MetaNetX MNXR4396

9. glucose 6-phosphate dehydrogenase
   D-Glucose 6-phosphate + NADP+ -> 6-phospho-D-glucono-1,5-lactone + H+ + NADPH  (cytosol)
   Genes: WUO_RS09670

10. 6-Phosphogluconolactonase, EC 3.1.1.31
   6-phospho-D-glucono-1,5-lactone + H2O -> 6-Phospho-D-gluconate + H+  (cytosol)
   Genes: 1169257.3.1539_32.peg
   Rhea 12559; KEGG R02035; MetaNetX MNXR102539

11. Phosphogluconate Dehydrogenase, EC 1.1.1.351, 1.1.1.44
   6-Phospho-D-gluconate + NADP+ -> CO2 + NADPH + D-ribulose 5-phosphate(2-)  (cytosol)
   Genes: 1169257.3.1132_18.peg
   Rhea 10119; KEGG R01528; MetaNetX MNXR100389

12. Ribulose 5-Phosphate 3-Epimerase, EC 5.1.3.1
   D-ribulose 5-phosphate(2-) <-> D-xylulose 5-phosphate(2-)  (cytosol)
   Genes: WUO_RS07965
   KEGG R01529; MetaNetX MNXR104083

13. Ribose-5-Phosphate Isomerase, EC 5.3.1.6
   alpha-D-Ribose 5-phosphate <-> D-ribulose 5-phosphate(2-)  (cytosol)
   Genes: WUO_RS13820
   MetaNetX MNXR104084

14. gluconokinase, EC 2.7.1.12
   ATP + D-gluconate -> 6-Phospho-D-gluconate + ADP + H+  (cytosol)
   Genes: WUO_RS14640
   Rhea 19436; KEGG R01737; MetaNetX MNXR100390

15. Phosphopentomutase, EC 5.4.2.-, 5.4.2.2, 5.4.2.7
   alpha-D-Ribose 1-phosphate <-> alpha-D-Ribose 5-phosphate  (cytosol)
   Genes: WUO_RS16075
   MetaNetX MNXR103115

16. Phosphoribosylpyrophosphate Synthetase, EC 2.7.6.1
   ATP + alpha-D-Ribose 5-phosphate <-> AMP + H+ + 5-Phospho-alpha-D-ribose 1-diphosphate  (cytosol)
   Genes: WUO_RS04175
   MetaNetX MNXR103215

17. Ribokinase, EC 2.7.1.15
   ATP + D-ribose -> ADP + H+ + alpha-D-Ribose 5-phosphate  (cytosol)
   Genes: WUO_RS16710
   MetaNetX MNXR103431

18. D-Ribulokinase, EC 2.7.1.47
   ATP + D-ribulose -> ADP + H+ + D-ribulose 5-phosphate(2-)  (cytosol)
   Genes: WUO_RS04495

19. L-ribulokinase (L-ribulose), EC 2.7.1.16
   ATP + L-Ribulose -> ADP + H+ + L-Ribulose 5-phosphate  (cytosol)
   Genes: WUO_RS04495
   MetaNetX MNXR5448

20. Xylitol Dehydrogenase (D-Xyulose-Forming), EC 1.1.1.9
   NAD+ + xylitol <-> H+ + NADH + D-xylulose  (cytosol)
   Genes: WUO_RS16630 or WUO_RS16650
   MetaNetX MNXR84426

Genes: WUO_RS16710, WUO_RS12845, WUO_RS16070, WUO_RS12785, WUO_RS15140, WUO_RS09670, 1169257.3.1132_18.peg, WUO_RS14640, WUO_RS10610, 1169257.3.1539_32.peg, WUO_RS16075, WUO_RS04175, WUO_RS04495, WUO_RS07965, WUO_RS13820, 1169257.3.1395_41.peg, 1169257.3.901_42.peg, WUO_RS16630, WUO_RS16650

Subsystem: Pentose phosphate pathway